Biosynthesis of cofactors - Curtobacterium poinsettiae
KEGG pathway cpon01240
Organism: Curtobacterium poinsettiae (Prokaryotes > Bacteria > Actinomycetota > Curtobacterium)
Derived from the reference map by orthology, which does not show that the pathway is active here.
Only part of this genome's gene assignments is listed here.
Class: Pathway map

Adenine ribonucleotide biosynthesis, IMP => ADP,ATP (module M00049, complete in this genome)
(1) IMP => N6-(1,2-Dicarboxyethyl)-AMP. Reaction R01135.
(2) N6-(1,2-Dicarboxyethyl)-AMP => AMP. N6-(1,2-Dicarboxyethyl)-AMP <=> Fumarate + AMP (R01083, EC 4.3.2.2). Catalysed by adenylosuccinate lyase: purB (N8D78_04295).
(3) AMP => ADP. Reaction R00127 or R00333.
(4) ADP => ATP. ATP + NDP <=> ADP + Nucleoside triphosphate (R00331, EC 2.7.4.6). Catalysed by nucleoside-diphosphate kinase: ndk (N8D78_07675).

Pyrimidine ribonucleotide biosynthesis, UMP => UDP/UTP,CDP/CTP (module M00052, partly present)
(1) UMP <=> UDP. ATP + UMP <=> ADP + UDP (R00158, EC 2.7.4.22). Catalysed by uridylate kinase: pyrH (N8D78_12970).
(2) UDP <=> UTP. ATP + UDP <=> ADP + UTP (R00156, EC 2.7.4.6). Catalysed by nucleoside-diphosphate kinase: ndk.
(3) UTP => CTP. Reaction R00571 or R00573.
(4) CTP <=> CDP. ATP + CDP <=> ADP + CTP (R00570, EC 2.7.4.6). Catalysed by nucleoside-diphosphate kinase: ndk.

NAD biosynthesis, aspartate => quinolinate => NAD (module M00115, partly present)
(1) L-Aspartate => Iminoaspartate. Reaction R00481 or R07410 or R07407.
(2) Iminoaspartate => Quinolinate. Quinolinate + 2 H2O + Orthophosphate <=> Iminoaspartate + Glycerone phosphate (R04292, EC 2.5.1.72). Catalysed by quinolinate synthase: nadA (N8D78_14915).
(3) Quinolinate => Nicotinate D-ribonucleotide. Reaction R03348.
(4) Nicotinate D-ribonucleotide => Deamino-NAD+. ATP + Nicotinate D-ribonucleotide <=> Diphosphate + Deamino-NAD+ (R03005, EC 2.7.7.18). Catalysed by nicotinate-nucleotide adenylyltransferase: nadD (N8D78_07740).
(5) Deamino-NAD+ => NAD+. ATP + Deamino-NAD+ + Ammonia <=> AMP + Diphosphate + NAD+ (R00189, EC 6.3.1.5). Catalysed by NAD+ synthase: nadE (N8D78_00325).

Further reactions
(1R,6R)-6-Hydroxy-2-succinylcyclohexa-2,4-diene-1-carboxylate => 2-Succinylbenzoate. 2-Succinylbenzoate + H2O <=> (1R,6R)-6-Hydroxy-2-succinylcyclohexa-2,4-diene-1-carboxylate (R04031, EC 4.2.1.113). Catalysed by o-succinylbenzoate synthase: N8D78_14595.
L-Glutamate => L-Glutamyl-tRNA(Glu). tRNA(Glu) + L-Glutamate + ATP <=> L-Glutamyl-tRNA(Glu) + Diphosphate + AMP (R05578, EC 6.1.1.17). Catalysed by glutamyl-tRNA synthetase: gltX (N8D78_13325).
5-Aminolevulinate => Porphobilinogen. 2 5-Aminolevulinate <=> Porphobilinogen + 2 H2O (R00036, EC 4.2.1.24). Catalysed by porphobilinogen synthase: hemB (N8D78_02950).
Porphobilinogen => Hydroxymethylbilane. 4 Porphobilinogen + H2O <=> Hydroxymethylbilane + 4 Ammonia (R00084, EC 2.5.1.61). Catalysed by hydroxymethylbilane synthase: hemC (N8D78_02940).
Uroporphyrinogen III => Coproporphyrinogen III. Uroporphyrinogen III <=> Coproporphyrinogen III + 4 CO2 (R03197, EC 4.1.1.37). Catalysed by uroporphyrinogen decarboxylase: hemE (N8D78_02905).
GTP => 2,5-Diamino-6-(5-phospho-D-ribosylamino)pyrimidin-4(3H)-one. GTP + 4 H2O <=> Formate + 2,5-Diamino-6-(5-phospho-D-ribosylamino)pyrimidin-4(3H)-one + 2 Orthophosphate (R00425, EC 3.5.4.25). Catalysed by 3,4-dihydroxy 2-butanone 4-phosphate synthase / GTP cyclohydrolase II: ribB (N8D78_14775).
D-Ribulose 5-phosphate => L-3,4-Dihydroxybutan-2-one 4-phosphate. D-Ribulose 5-phosphate <=> L-3,4-Dihydroxybutan-2-one 4-phosphate + Formate (R07281, EC 4.1.99.12). Catalysed by 3,4-dihydroxy 2-butanone 4-phosphate synthase / GTP cyclohydrolase II: ribB.
5-Amino-6-(1-D-ribitylamino)uracil + L-3,4-Dihydroxybutan-2-one 4-phosphate => 6,7-Dimethyl-8-(D-ribityl)lumazine. 5-Amino-6-(1-D-ribitylamino)uracil + L-3,4-Dihydroxybutan-2-one 4-phosphate <=> 6,7-Dimethyl-8-(D-ribityl)lumazine + 2 H2O + Orthophosphate (R04457, EC 2.5.1.78). Catalysed by 6,7-dimethyl-8-ribityllumazine synthase: ribH (N8D78_14770).
Thiamin monophosphate => Thiamin diphosphate. ATP + Thiamin monophosphate <=> ADP + Thiamin diphosphate (R00617, EC 2.7.4.16). Catalysed by thiamine-monophosphate kinase: thiL (N8D78_13155).
7,8-Dihydroneopterin => 6-(Hydroxymethyl)-7,8-dihydropterin. 7,8-Dihydroneopterin <=> Glycolaldehyde + 6-(Hydroxymethyl)-7,8-dihydropterin (R03504, EC 4.1.2.25). Catalysed by 7,8-dihydroneopterin aldolase/epimerase/oxygenase: folB (N8D78_03165).
6-(Hydroxymethyl)-7,8-dihydropterin => Dihydropteroate. 6-(Hydroxymethyl)-7,8-dihydropterin + 4-Aminobenzoate <=> Dihydropteroate + H2O (R03066, EC 2.5.1.15). Catalysed by dihydropteroate synthase: folP (N8D78_03160).
6-Hydroxymethyl-7,8-dihydropterin diphosphate => Dihydropteroate. 6-Hydroxymethyl-7,8-dihydropterin diphosphate + 4-Aminobenzoate <=> Diphosphate + Dihydropteroate (R03067, EC 2.5.1.15). Catalysed by dihydropteroate synthase: folP.
2-Oxo-3-hydroxy-4-phosphobutanoate <=> O-Phospho-4-hydroxy-L-threonine. O-Phospho-4-hydroxy-L-threonine + 2-Oxoglutarate <=> 2-Oxo-3-hydroxy-4-phosphobutanoate + L-Glutamate (R05085, EC 2.6.1.52). Catalysed by phosphoserine aminotransferase: serC (N8D78_00430).
Pantetheine 4'-phosphate => Dephospho-CoA. ATP + Pantetheine 4'-phosphate <=> Diphosphate + Dephospho-CoA (R03035, EC 2.7.7.3). Catalysed by pantetheine-phosphate adenylyltransferase: coaD (N8D78_13140).
L-Glutamine => Carbamoyl phosphate. 2 ATP + L-Glutamine + HCO3- + H2O <=> 2 ADP + Orthophosphate + L-Glutamate + Carbamoyl phosphate (R00575, EC 6.3.5.5). Catalysed by carbamoyl-phosphate synthase large subunit: carB (N8D78_12135); carbamoyl-phosphate synthase small subunit: carA (N8D78_12140).
Orotate + 5-Phospho-alpha-D-ribose 1-diphosphate => Orotidine 5'-phosphate. Orotidine 5'-phosphate + Diphosphate <=> Orotate + 5-Phospho-alpha-D-ribose 1-diphosphate (R01870, EC 2.4.2.10). Catalysed by orotate phosphoribosyltransferase: pyrE (N8D78_05005).
Orotidine 5'-phosphate => UMP. Orotidine 5'-phosphate <=> UMP + CO2 (R00965, EC 4.1.1.23). Catalysed by orotidine-5'-phosphate decarboxylase: pyrF (N8D78_12130).
Pantothenate => D-4'-Phosphopantothenate. ATP + Pantothenate <=> ADP + D-4'-Phosphopantothenate (R03018, EC 2.7.1.33). Catalysed by type I pantothenate kinase: coaA (N8D78_01255).
GTP => (8S)-3',8-Cyclo-7,8-dihydroguanosine 5'-triphosphate. GTP + S-Adenosyl-L-methionine + Reduced acceptor <=> (8S)-3',8-Cyclo-7,8-dihydroguanosine 5'-triphosphate + 5'-Deoxyadenosine + L-Methionine + Acceptor (R09394, EC 4.1.99.22). Catalysed by GTP 3',8-cyclase: moaA (N8D78_16145).
(8S)-3',8-Cyclo-7,8-dihydroguanosine 5'-triphosphate => Precursor Z. (8S)-3',8-Cyclo-7,8-dihydroguanosine 5'-triphosphate + H2O <=> Precursor Z + Diphosphate (R11372, EC 4.6.1.17). Catalysed by cyclic pyranopterin monophosphate synthase: moaC (N8D78_05830).
D-Ribose 5-phosphate + D-Glyceraldehyde 3-phosphate + L-Glutamine => Pyridoxal phosphate. D-Ribose 5-phosphate + D-Glyceraldehyde 3-phosphate + L-Glutamine <=> Pyridoxal phosphate + L-Glutamate + 3 H2O + Orthophosphate (R10089, EC 4.3.3.6). Catalysed by pyridoxal 5'-phosphate synthase pdxS subunit: pdxS (N8D78_11350); pyridoxal 5'-phosphate synthase pdxT subunit: pdxT (N8D78_11355).
Enzyme N6-(dihydrolipoyl)lysine <=> Enzyme N6-(lipoyl)lysine. Enzyme N6-(dihydrolipoyl)lysine + NAD+ <=> Enzyme N6-(lipoyl)lysine + NADH + H+ (R07618, EC 1.8.1.4). Catalysed by dihydrolipoyl dehydrogenase: lpdA (N8D78_10530).
L-Methionine => S-Adenosyl-L-methionine. Orthophosphate + Diphosphate + S-Adenosyl-L-methionine <=> ATP + L-Methionine + H2O (R00177, EC 2.5.1.6). Catalysed by S-adenosylmethionine synthetase: metK (N8D78_12115).
L-Cysteine => [Enzyme]-S-sulfanylcysteine. [Enzyme]-cysteine + L-Cysteine <=> [Enzyme]-S-sulfanylcysteine + L-Alanine (R07460, EC 2.8.1.7). Catalysed by cysteine desulfurase: N8D78_14900.

Other genes on the map
folK (N8D78_03170): 2-amino-4-hydroxy-6-hydroxymethyldihydropteridine diphosphokinase [K00950; EC 2.7.6.3]

Modules complete in this genome
Adenine ribonucleotide biosynthesis, IMP => ADP,ATP (M00049)
Pyridoxal phosphate biosynthesis, R5P + glyceraldehyde-3P + glutamine => pyridoxal-P (M00916)
